A KEGG organism pathway
Organism: Ornithobacterium rhinotracheale DSM 15997 (Prokaryotes > Bacteria > Bacteroidota > Ornithobacterium) (part 3 of 5)
Derived from the reference map by orthology, which does not show that the pathway is active here.

[Reaction sequence 35]
Step 7: Uroporphyrinogen III <=> Coproporphyrinogen III. Uroporphyrinogen III <=> Coproporphyrinogen III + 4 CO2 (R03197, EC 4.1.1.37). Catalysed by uroporphyrinogen decarboxylase: Ornrh_1251.
Step 8: Coproporphyrinogen III <=> Protoporphyrinogen IX. Coproporphyrinogen III + 2 S-Adenosyl-L-methionine <=> Protoporphyrinogen IX + 2 CO2 + 2 L-Methionine + 2 5'-Deoxyadenosine (R06895, EC 1.3.98.3). Catalysed by oxygen-independent coproporphyrinogen III oxidase: Ornrh_0202.
Step 9: Protoporphyrinogen IX <=> Protoporphyrin. Protoporphyrinogen IX + 3 Acceptor <=> Protoporphyrin + 3 Reduced acceptor (R12605, EC 1.3.99.-). Catalysed by protoporphyrinogen IX oxidase: Ornrh_0210.
Step 10: Protoporphyrin <=> Heme. Protoporphyrin + Fe2+ <=> Heme + 2 H+ (R00310, EC 4.98.1.1). Catalysed by protoporphyrin/coproporphyrin ferrochelatase: Ornrh_0638.

[Reaction sequence 36 (genes listed for only part of it)]
Step 1: GTP <=> 2,5-Diamino-6-(5-phospho-D-ribosylamino)pyrimidin-4(3H)-one. GTP + 4 H2O <=> Formate + 2,5-Diamino-6-(5-phospho-D-ribosylamino)pyrimidin-4(3H)-one + 2 Orthophosphate (R00425, EC 3.5.4.25). Catalysed by 3,4-dihydroxy 2-butanone 4-phosphate synthase / GTP cyclohydrolase II: Ornrh_1941.
Step 2: 2,5-Diamino-6-(5-phospho-D-ribosylamino)pyrimidin-4(3H)-one <=> 5-Amino-6-(5'-phosphoribosylamino)uracil. 2,5-Diamino-6-(5-phospho-D-ribosylamino)pyrimidin-4(3H)-one + H2O <=> 5-Amino-6-(5'-phosphoribosylamino)uracil + Ammonia (R03459, EC 3.5.4.26). Catalysed by diaminohydroxyphosphoribosylaminopyrimidine deaminase / 5-amino-6-(5-phosphoribosylamino)uracil reductase: Ornrh_2370.
Step 3: 5-Amino-6-(5'-phosphoribosylamino)uracil <=> 5-Amino-6-(5'-phospho-D-ribitylamino)uracil. 5-Amino-6-(5'-phospho-D-ribitylamino)uracil + NADP+ <=> 5-Amino-6-(5'-phosphoribosylamino)uracil + NADPH + H+ (R03458, EC 1.1.1.193). Catalysed by diaminohydroxyphosphoribosylaminopyrimidine deaminase / 5-amino-6-(5-phosphoribosylamino)uracil reductase: Ornrh_2370.
Step 4: 5-Amino-6-(5'-phospho-D-ribitylamino)uracil <=> 5-Amino-6-(1-D-ribitylamino)uracil. Reaction R07280. No gene is listed for this step.
Step 5: New starting compound: D-Ribulose 5-phosphate <=> L-3,4-Dihydroxybutan-2-one 4-phosphate. D-Ribulose 5-phosphate <=> L-3,4-Dihydroxybutan-2-one 4-phosphate + Formate (R07281, EC 4.1.99.12). Catalysed by 3,4-dihydroxy 2-butanone 4-phosphate synthase / GTP cyclohydrolase II: Ornrh_1941.
Step 6: 5-Amino-6-(1-D-ribitylamino)uracil + L-3,4-Dihydroxybutan-2-one 4-phosphate <=> 6,7-Dimethyl-8-(D-ribityl)lumazine. 5-Amino-6-(1-D-ribitylamino)uracil + L-3,4-Dihydroxybutan-2-one 4-phosphate <=> 6,7-Dimethyl-8-(D-ribityl)lumazine + 2 H2O + Orthophosphate (R04457, EC 2.5.1.78). Catalysed by 6,7-dimethyl-8-ribityllumazine synthase: Ornrh_0980.
Step 7: 6,7-Dimethyl-8-(D-ribityl)lumazine <=> Riboflavin. 2 6,7-Dimethyl-8-(D-ribityl)lumazine <=> Riboflavin + 5-Amino-6-(1-D-ribitylamino)uracil (R00066, EC 2.5.1.9). Catalysed by riboflavin synthase: Ornrh_1901.
Step 8: Riboflavin <=> FMN. ATP + Riboflavin <=> ADP + FMN (R00549, EC 2.7.1.26). Catalysed by riboflavin kinase / FMN adenylyltransferase: Ornrh_0152.
Step 9: FMN <=> FAD. ATP + FMN <=> Diphosphate + FAD (R00161, EC 2.7.7.2). Catalysed by riboflavin kinase / FMN adenylyltransferase: Ornrh_0152.

[Reaction sequence 37 (genes listed for only part of it)]
Step 1: Chorismate <=> Isochorismate (R01717, EC 5.4.4.2). Catalysed by isochorismate synthase: Ornrh_1572.
Step 2: Isochorismate <=> 2-Succinyl-5-enolpyruvyl-6-hydroxy-3-cyclohexene-1-carboxylate. Isochorismate + 2-Oxoglutarate <=> 2-Succinyl-5-enolpyruvyl-6-hydroxy-3-cyclohexene-1-carboxylate + CO2 (R08165, EC 2.2.1.9). Catalysed by 2-succinyl-5-enolpyruvyl-6-hydroxy-3-cyclohexene-1-carboxylate synthase: Ornrh_1589.
Step 3: 2-Succinyl-5-enolpyruvyl-6-hydroxy-3-cyclohexene-1-carboxylate <=> (1R,6R)-6-Hydroxy-2-succinylcyclohexa-2,4-diene-1-carboxylate. Reaction R08166. No gene is listed for this step.
Step 4: (1R,6R)-6-Hydroxy-2-succinylcyclohexa-2,4-diene-1-carboxylate <=> 2-Succinylbenzoate. Reaction R04031. No gene is listed for this step.
Step 5: 2-Succinylbenzoate <=> 2-Succinylbenzoyl-CoA. ATP + 2-Succinylbenzoate + CoA <=> AMP + Diphosphate + 2-Succinylbenzoyl-CoA (R04030, EC 6.2.1.26). Catalysed by o-succinylbenzoate---CoA ligase: Ornrh_0172.
Step 6: 2-Succinylbenzoyl-CoA <=> 1,4-Dihydroxy-2-naphthoyl-CoA. 2-Succinylbenzoyl-CoA <=> 1,4-Dihydroxy-2-naphthoyl-CoA + H2O (R07263, EC 4.1.3.36). Catalysed by naphthoate synthase: Ornrh_1936.
Step 7: 1,4-Dihydroxy-2-naphthoyl-CoA <=> 1,4-Dihydroxy-2-naphthoate. 1,4-Dihydroxy-2-naphthoyl-CoA + H2O <=> 1,4-Dihydroxy-2-naphthoate + CoA (R07262, EC 3.1.2.28). Catalysed by 1,4-dihydroxy-2-naphthoyl-CoA hydrolase: Ornrh_1573.
Step 8: 1,4-Dihydroxy-2-naphthoate + all-trans-Polyprenyl diphosphate <=> Demethylmenaquinol. all-trans-Polyprenyl diphosphate + 1,4-Dihydroxy-2-naphthoate <=> Demethylmenaquinol + Diphosphate + CO2 (R10757, EC 2.5.1.74). Catalysed by 1,4-dihydroxy-2-naphthoate polyprenyltransferase: Ornrh_1915.
Step 9: Demethylmenaquinol <=> Menaquinol. Demethylmenaquinol + S-Adenosyl-L-methionine <=> Menaquinol + S-Adenosyl-L-homocysteine (R09736, EC 2.1.1.163). Catalysed by demethylmenaquinone methyltransferase / 2-methoxy-6-polyprenyl-1,4-benzoquinol methylase: Ornrh_2093.

[Reaction sequence 38 (genes listed for only part of it)]
Step 1: Sulfur-carrier protein <=> Adenylyl-[sulfur-carrier protein]. Reaction R07459. No gene is listed for this step.
Step 2: Adenylyl-[sulfur-carrier protein] <=> Thiocarboxy-[sulfur-carrier protein]. Reaction R07461. No gene is listed for this step.
Step 3: New starting compound: L-Tyrosine <=> Iminoglycine. L-Tyrosine + S-Adenosyl-L-methionine + Reduced acceptor <=> Iminoglycine + 4-Cresol + 5'-Deoxyadenosine + L-Methionine + Acceptor (R10246, EC 4.1.99.19). Catalysed by 2-iminoacetate synthase: Ornrh_2300.
Step 4: 1-Deoxy-D-xylulose 5-phosphate + Iminoglycine + Thiocarboxy-[sulfur-carrier protein] <=> 2-[(2R,5Z)-2-Carboxy-4-methylthiazol-5(2H)-ylidene]ethyl phosphate. 1-Deoxy-D-xylulose 5-phosphate + Iminoglycine + Thiocarboxy-[sulfur-carrier protein] <=> 2-[(2R,5Z)-2-Carboxy-4-methylthiazol-5(2H)-ylidene]ethyl phosphate + Sulfur-carrier protein + 2 H2O (R10247, EC 2.8.1.10). Catalysed by thiazole synthase: Ornrh_2301.
Step 5: 2-[(2R,5Z)-2-Carboxy-4-methylthiazol-5(2H)-ylidene]ethyl phosphate <=> 2-(2-Carboxy-4-methylthiazol-5-yl)ethyl phosphate. Reaction R09977. No gene is listed for this step.
Step 6: New starting compound: Aminoimidazole ribotide <=> 4-Amino-2-methyl-5-(phosphooxymethyl)pyrimidine. Aminoimidazole ribotide + S-Adenosyl-L-methionine <=> 4-Amino-2-methyl-5-(phosphooxymethyl)pyrimidine + 5'-Deoxyadenosine + L-Methionine + Formate + CO (R03472, EC 4.1.99.17). Catalysed by phosphomethylpyrimidine synthase: Ornrh_2304.
Step 7: 4-Amino-2-methyl-5-(phosphooxymethyl)pyrimidine <=> 4-Amino-5-hydroxymethyl-2-methylpyrimidine diphosphate. ATP + 4-Amino-2-methyl-5-(phosphooxymethyl)pyrimidine <=> ADP + 4-Amino-5-hydroxymethyl-2-methylpyrimidine diphosphate (R04509, EC 2.7.4.7). Catalysed by hydroxymethylpyrimidine/phosphomethylpyrimidine kinase: Ornrh_2298.
Step 8: 4-Amino-5-hydroxymethyl-2-methylpyrimidine diphosphate + 2-(2-Carboxy-4-methylthiazol-5-yl)ethyl phosphate <=> Thiamin monophosphate. 4-Amino-5-hydroxymethyl-2-methylpyrimidine diphosphate + 2-(2-Carboxy-4-methylthiazol-5-yl)ethyl phosphate <=> Thiamin monophosphate + Diphosphate + CO2 (R10712, EC 2.5.1.3). Catalysed by thiamine-phosphate pyrophosphorylase: Ornrh_2302, Ornrh_2303.
Step 9: Thiamin monophosphate <=> Thiamin diphosphate. ATP + Thiamin monophosphate <=> ADP + Thiamin diphosphate (R00617, EC 2.7.4.16). Catalysed by thiamine-monophosphate kinase: Ornrh_1899.

[Reaction sequence 39 (genes listed for only part of it)]
Step 1: Malonyl-[acyl-carrier protein] <=> Malonyl-[acp] methyl ester. Reaction R09543. No gene is listed for this step.
Step 2: Malonyl-[acp] methyl ester <=> 3-Ketoglutaryl-[acp] methyl ester. Malonyl-[acp] methyl ester + Malonyl-[acyl-carrier protein] <=> 3-Ketoglutaryl-[acp] methyl ester + CO2 + Acyl-carrier protein (R10115, EC 2.3.1.179). Catalysed by 3-oxoacyl-[acyl-carrier-protein] synthase II: Ornrh_1273, Ornrh_1599.
Step 3: 3-Ketoglutaryl-[acp] methyl ester <=> 3-Hydroxyglutaryl-[acp] methyl ester. 3-Ketoglutaryl-[acp] methyl ester + NADPH + H+ <=> 3-Hydroxyglutaryl-[acp] methyl ester + NADP+ (R10116, EC 1.1.1.100). Catalysed by 3-oxoacyl-[acyl-carrier protein] reductase: Ornrh_2321.
Step 4: 3-Hydroxyglutaryl-[acp] methyl ester <=> Enoylglutaryl-[acp] methyl ester. Reaction R10117. No gene is listed for this step.
Step 5: Enoylglutaryl-[acp] methyl ester <=> Glutaryl-[acp] methyl ester. Enoylglutaryl-[acp] methyl ester + NADPH + H+ <=> Glutaryl-[acp] methyl ester + NADP+ (R10118, EC 1.3.1.10). Catalysed by enoyl-[acyl-carrier protein] reductase I: Ornrh_1250.
Step 6: Glutaryl-[acp] methyl ester <=> 3-Ketopimeloyl-[acp] methyl ester. Glutaryl-[acp] methyl ester + Malonyl-[acyl-carrier protein] <=> 3-Ketopimeloyl-[acp] methyl ester + CO2 + Acyl-carrier protein (R10119, EC 2.3.1.179). Catalysed by 3-oxoacyl-[acyl-carrier-protein] synthase II: Ornrh_1273, Ornrh_1599.
Step 7: 3-Ketopimeloyl-[acp] methyl ester <=> 3-Hydroxypimeloyl-[acp] methyl ester. 3-Ketopimeloyl-[acp] methyl ester + NADPH + H+ <=> 3-Hydroxypimeloyl-[acp] methyl ester + NADP+ (R10120, EC 1.1.1.100). Catalysed by 3-oxoacyl-[acyl-carrier protein] reductase: Ornrh_2321.
Step 8: 3-Hydroxypimeloyl-[acp] methyl ester <=> Enoylpimeloyl-[acp] methyl ester. Reaction R10121. No gene is listed for this step.
Step 9: Enoylpimeloyl-[acp] methyl ester <=> Pimeloyl-[acyl-carrier protein] methyl ester. Enoylpimeloyl-[acp] methyl ester + NADPH + H+ <=> Pimeloyl-[acyl-carrier protein] methyl ester + NADP+ (R10122, EC 1.3.1.10). Catalysed by enoyl-[acyl-carrier protein] reductase I: Ornrh_1250.
Step 10: Pimeloyl-[acyl-carrier protein] methyl ester <=> Pimeloyl-[acyl-carrier protein]. Reaction R09725. No gene is listed for this step.

[Reaction sequence 40 (genes listed for only part of it)]
Step 1: GTP <=> Formamidopyrimidine nucleoside triphosphate. Reaction R00428 (Ornrh_0992), as in step 1 of reaction sequence 32.
Step 2: Formamidopyrimidine nucleoside triphosphate <=> 2,5-Diaminopyrimidine nucleoside triphosphate. Reaction R05046 (Ornrh_0992), as in step 2 of reaction sequence 32.
Step 3: 2,5-Diaminopyrimidine nucleoside triphosphate <=> 2,5-Diamino-6-(5'-triphosphoryl-3',4'-trihydroxy-2'-oxopentyl)-amino-4-oxopyrimidine. Reaction R05048 (Ornrh_0992), as in step 3 of reaction sequence 32.
Step 4: 2,5-Diamino-6-(5'-triphosphoryl-3',4'-trihydroxy-2'-oxopentyl)-amino-4-oxopyrimidine <=> 7,8-Dihydroneopterin 3'-triphosphate. Reaction R04639 (Ornrh_0992), as in step 4 of reaction sequence 32.
Step 5: 7,8-Dihydroneopterin 3'-triphosphate <=> 6-Carboxy-5,6,7,8-tetrahydropterin. 7,8-Dihydroneopterin 3'-triphosphate + H2O <=> 6-Carboxy-5,6,7,8-tetrahydropterin + Acetaldehyde + Triphosphate (R09959, EC 4.1.2.50). Catalysed by 6-pyruvoyltetrahydropterin/6-carboxytetrahydropterin synthase: Ornrh_1014.
Step 6: 6-Carboxy-5,6,7,8-tetrahydropterin <=> 7-Carboxy-7-carbaguanine. 6-Carboxy-5,6,7,8-tetrahydropterin <=> 7-Carboxy-7-carbaguanine + Ammonia (R10002, EC 4.3.99.3). Catalysed by 7-carboxy-7-deazaguanine synthase: Ornrh_0149.
Step 7: 7-Carboxy-7-carbaguanine <=> 7-Cyano-7-carbaguanine. Reaction R09978. No gene is listed for this step.
Step 8: 7-Cyano-7-carbaguanine <=> 7-Aminomethyl-7-carbaguanine. Reaction R07605. No gene is listed for this step.

[Reaction sequence 41 (genes listed for only part of it)]
Step 1: Phosphoenolpyruvate + D-Erythrose 4-phosphate <=> 2-Dehydro-3-deoxy-D-arabino-heptonate 7-phosphate. Reaction R01826. No gene is listed for this step.
Step 2: 2-Dehydro-3-deoxy-D-arabino-heptonate 7-phosphate <=> 3-Dehydroquinate. 2-Dehydro-3-deoxy-D-arabino-heptonate 7-phosphate <=> 3-Dehydroquinate + Orthophosphate (R03083, EC 4.2.3.4). Catalysed by 3-dehydroquinate synthase: Ornrh_2208.
Step 3: 3-Dehydroquinate <=> 3-Dehydroshikimate. 3-Dehydroquinate <=> 3-Dehydroshikimate + H2O (R03084, EC 4.2.1.10). Catalysed by 3-dehydroquinate dehydratase II: Ornrh_0754.
Step 4: 3-Dehydroshikimate <=> Shikimate. Reaction R02413. No gene is listed for this step.
Step 5: Shikimate <=> Shikimate 3-phosphate. ATP + Shikimate <=> ADP + Shikimate 3-phosphate (R02412, EC 2.7.1.71). Catalysed by shikimate kinase: Ornrh_1559.
Step 6: Shikimate 3-phosphate <=> 5-O-(1-Carboxyvinyl)-3-phosphoshikimate. Phosphoenolpyruvate + Shikimate 3-phosphate <=> Orthophosphate + 5-O-(1-Carboxyvinyl)-3-phosphoshikimate (R03460, EC 2.5.1.19). Catalysed by 3-phosphoshikimate 1-carboxyvinyltransferase: Ornrh_1722.
Step 7: 5-O-(1-Carboxyvinyl)-3-phosphoshikimate <=> Chorismate. 5-O-(1-Carboxyvinyl)-3-phosphoshikimate <=> Chorismate + Orthophosphate (R01714, EC 4.2.3.5). Catalysed by chorismate synthase: Ornrh_0816.

[Reaction sequence 42 (genes listed for only part of it)]
Step 1: UDP <=> dUDP. Reaction R02018 (Ornrh_1389, Ornrh_1387), as in step 7 of reaction sequence 6.
Step 2: dUDP <=> dUTP. Reaction R02331 (Ornrh_2071), as in step 8 of reaction sequence 6.
Step 3: dUTP <=> dUMP. dUTP + H2O <=> dUMP + Diphosphate (R02100, EC 3.6.1.23). Catalysed by dUTP diphosphatase: Ornrh_1729.
Step 4: dUMP <=> dTMP. dUMP + 5,10-Methylenetetrahydrofolate <=> Dihydrofolate + dTMP (R02101, EC 2.1.1.45). Catalysed by thymidylate synthase: Ornrh_1171, Ornrh_2077.
Step 5: dTMP <=> dTDP. Reaction R02094. No gene is listed for this step.
Step 6: dTDP <=> dTTP. ATP + dTDP <=> ADP + dTTP (R02093, EC 2.7.4.6). Catalysed by nucleoside-diphosphate kinase: Ornrh_2071.

[Reaction sequence 43 (genes listed for only part of it)]
Step 1: L-Valine <=> 3-Methyl-2-oxobutanoic acid. Reaction R01214 (Ornrh_1497, Ornrh_2283), as in step 5 of reaction sequence 3.
Step 2: 3-Methyl-2-oxobutanoic acid <=> 2-Dehydropantoate. 5,10-Methylenetetrahydrofolate + 3-Methyl-2-oxobutanoic acid + H2O <=> Tetrahydrofolate + 2-Dehydropantoate (R01226, EC 2.1.2.11). Catalysed by 3-methyl-2-oxobutanoate hydroxymethyltransferase: Ornrh_1281.
Step 3: 2-Dehydropantoate <=> (R)-Pantoate. Reaction R02472. No gene is listed for this step.
Step 4: New starting compound: L-Aspartate <=> beta-Alanine. L-Aspartate <=> beta-Alanine + CO2 (R00489, EC 4.1.1.11). Catalysed by aspartate 1-decarboxylase: Ornrh_1148.
Step 5: (R)-Pantoate + beta-Alanine <=> Pantothenate. ATP + (R)-Pantoate + beta-Alanine <=> AMP + Diphosphate + Pantothenate (R02473, EC 6.3.2.1). Catalysed by pantoate--beta-alanine ligase: Ornrh_1147.

[Reaction sequence 44 (genes listed for only part of it)]
Step 1: D-Gluconic acid <=> 2-Dehydro-3-deoxy-D-gluconate. Reaction R01538. No gene is listed for this step.
Step 2: 2-Dehydro-3-deoxy-D-gluconate <=> 2-Dehydro-3-deoxy-6-phospho-D-gluconate. ATP + 2-Dehydro-3-deoxy-D-gluconate <=> ADP + 2-Dehydro-3-deoxy-6-phospho-D-gluconate (R01541, EC 2.7.1.45). Catalysed by 2-dehydro-3-deoxygluconokinase: Ornrh_0906.
Step 3: 2-Dehydro-3-deoxy-6-phospho-D-gluconate <=> D-Glyceraldehyde 3-phosphate + Pyruvate (R05605, EC 4.1.2.14). Catalysed by 2-dehydro-3-deoxyphosphogluconate aldolase / (4S)-4-hydroxy-2-oxoglutarate aldolase: Ornrh_0810.
Step 4: D-Glyceraldehyde 3-phosphate <=> 3-Phospho-D-glyceroyl phosphate. Reaction R01061 (Ornrh_0192), as in step 6 of reaction sequence 5.
Step 5: 3-Phospho-D-glyceroyl phosphate <=> 3-Phospho-D-glycerate. Reaction R01512 (Ornrh_1082), as in step 7 of reaction sequence 5.

[Reaction sequence 45]
Step 1: Chorismate <=> Prephenate (R01715, EC 5.4.99.5). Catalysed by chorismate mutase: Ornrh_1118.
Step 2: Prephenate <=> Phenylpyruvate. Prephenate <=> Phenylpyruvate + H2O + CO2 (R01373, EC 4.2.1.51). Catalysed by prephenate dehydratase: Ornrh_1115.
Step 3: Phenylpyruvate <=> L-Phenylalanine. L-Phenylalanine + 2-Oxoglutarate <=> Phenylpyruvate + L-Glutamate (R00694, EC 2.6.1.1). Catalysed by aspartate aminotransferase: Ornrh_0800, Ornrh_1392.

[Reaction sequence 46]
Step 1: Chorismate <=> Prephenate. Reaction R01715 (Ornrh_1118), as in step 1 of reaction sequence 45.
Step 2: Prephenate <=> 3-(4-Hydroxyphenyl)pyruvate. Prephenate + NAD+ <=> 3-(4-Hydroxyphenyl)pyruvate + CO2 + NADH + H+ (R01728, EC 1.3.1.12). Catalysed by prephenate dehydrogenase: Ornrh_1027.
Step 3: 3-(4-Hydroxyphenyl)pyruvate <=> L-Tyrosine. L-Tyrosine + 2-Oxoglutarate <=> 3-(4-Hydroxyphenyl)pyruvate + L-Glutamate (R00734, EC 2.6.1.1). Catalysed by aspartate aminotransferase: Ornrh_0800, Ornrh_1392.

[Reaction sequence 47 (genes listed for only part of it)]
Step 1: Sulfate <=> Adenylyl sulfate. ATP + Sulfate <=> Diphosphate + Adenylyl sulfate (R00529, EC 2.7.7.4). Catalysed by sulfate adenylyltransferase subunit 1: Ornrh_1889; sulfate adenylyltransferase subunit 2: Ornrh_1888.
Step 2: Adenylyl sulfate <=> 3'-Phosphoadenylyl sulfate. ATP + Adenylyl sulfate <=> ADP + 3'-Phosphoadenylyl sulfate (R00509, EC 2.7.1.25). Catalysed by adenylylsulfate kinase: Ornrh_1887.
Step 3: 3'-Phosphoadenylyl sulfate <=> Sulfite. Thioredoxin + 3'-Phosphoadenylyl sulfate <=> Thioredoxin disulfide + Sulfite + Adenosine 3',5'-bisphosphate (R02021, EC 1.8.4.8). Catalysed by phosphoadenosine phosphosulfate reductase: Ornrh_1642.
Step 4: Sulfite <=> Hydrogen sulfide. Reaction R00858 or R00859. No gene is listed for this step.

[Reaction sequence 48 (genes listed for only part of it)]
Step 1: L-Methionine <=> S-Adenosyl-L-methionine. Orthophosphate + Diphosphate + S-Adenosyl-L-methionine <=> ATP + L-Methionine + H2O (R00177, EC 2.5.1.6). Catalysed by S-adenosylmethionine synthetase: Ornrh_0291.
Step 2: S-Adenosyl-L-methionine <=> S-Adenosyl-L-homocysteine. Reaction R10404. No gene is listed for this step.
Step 3: S-Adenosyl-L-homocysteine <=> S-Ribosyl-L-homocysteine. S-Adenosyl-L-homocysteine + H2O <=> S-Ribosyl-L-homocysteine + Adenine (R00194, EC 3.2.2.9). Catalysed by adenosylhomocysteine nucleosidase: Ornrh_1927.
Step 4: S-Ribosyl-L-homocysteine <=> L-Homocysteine. S-Ribosyl-L-homocysteine <=> (S)-4,5-Dihydroxypentane-2,3-dione + L-Homocysteine (R01291, EC 4.4.1.21). Catalysed by S-ribosylhomocysteine lyase: Ornrh_1926.
Step 5: L-Homocysteine <=> L-Cystathionine. Reaction R10305. No gene is listed for this step.
Step 6: L-Cystathionine <=> L-Cysteine. Reaction R01001. No gene is listed for this step.

[Reaction sequence 49 (genes listed for only part of it)]
Step 1: 5-(2-Hydroxyethyl)-4-methylthiazole <=> 4-Methyl-5-(2-phosphooxyethyl)thiazole. Reaction R04448. No gene is listed for this step.
Step 2: New starting compound: 4-Amino-5-hydroxymethyl-2-methylpyrimidine <=> 4-Amino-2-methyl-5-(phosphooxymethyl)pyrimidine. ATP + 4-Amino-5-hydroxymethyl-2-methylpyrimidine <=> ADP + 4-Amino-2-methyl-5-(phosphooxymethyl)pyrimidine (R03471, EC 2.7.1.49). Catalysed by hydroxymethylpyrimidine/phosphomethylpyrimidine kinase: Ornrh_2298.
Step 3: 4-Amino-2-methyl-5-(phosphooxymethyl)pyrimidine <=> 4-Amino-5-hydroxymethyl-2-methylpyrimidine diphosphate. Reaction R04509 (Ornrh_2298), as in step 7 of reaction sequence 38.
Step 4: 4-Amino-5-hydroxymethyl-2-methylpyrimidine diphosphate + 4-Methyl-5-(2-phosphooxyethyl)thiazole <=> Thiamin monophosphate. 4-Amino-5-hydroxymethyl-2-methylpyrimidine diphosphate + 4-Methyl-5-(2-phosphooxyethyl)thiazole <=> Diphosphate + Thiamin monophosphate (R03223, EC 2.5.1.3). Catalysed by thiamine-phosphate pyrophosphorylase: Ornrh_2302, Ornrh_2303.

[Reaction sequence 50 (genes listed for only part of it)]
Step 1: 3-Phospho-D-glycerate <=> 3-Phosphonooxypyruvate. 3-Phospho-D-glycerate + NAD+ <=> 3-Phosphonooxypyruvate + NADH + H+ (R01513, EC 1.1.1.95). Catalysed by D-3-phosphoglycerate dehydrogenase / 2-oxoglutarate reductase: Ornrh_0174, Ornrh_1463.
Step 2: 3-Phosphonooxypyruvate <=> O-Phospho-L-serine. O-Phospho-L-serine + 2-Oxoglutarate <=> 3-Phosphonooxypyruvate + L-Glutamate (R04173, EC 2.6.1.52). Catalysed by phosphoserine aminotransferase: Ornrh_0175.
Step 3: O-Phospho-L-serine <=> L-Serine. Reaction R00582. No gene is listed for this step.

[Reaction sequence 51 (genes listed for only part of it)]
Step 1: L-Arginine <=> Agmatine. L-Arginine <=> Agmatine + CO2 (R00566, EC 4.1.1.19). Catalysed by arginine decarboxylase: Ornrh_1882.
Step 2: Agmatine <=> Putrescine. Agmatine + H2O <=> Putrescine + Urea (R01157, EC 3.5.3.11). Catalysed by agmatinase: Ornrh_0038.
Step 3: New starting compound: S-Adenosyl-L-methionine <=> S-Adenosylmethioninamine. Reaction R00178. No gene is listed for this step.
Step 4: S-Adenosylmethioninamine + Putrescine <=> Spermidine. Reaction R01920. No gene is listed for this step.

[Reaction sequence 52]
Step 1: Starch <=> D-Glucose 1-phosphate. Starch + Orthophosphate <=> Amylose + D-Glucose 1-phosphate (R02111, EC 2.4.1.1). Catalysed by glycogen phosphorylase: Ornrh_1669; 4-alpha-glucanotransferase: Ornrh_1937.
Step 2: D-Glucose 1-phosphate <=> D-Glucose 6-phosphate (R08639, EC 5.4.2.2). Catalysed by phosphoglucomutase: Ornrh_0162.

[Reaction sequence 53 (genes listed for only part of it)]
Step 1: GMP <=> Guanosine. GMP + H2O <=> Guanosine + Orthophosphate (R01227, EC 3.1.3.5). Catalysed by 5'-nucleotidase: Ornrh_1489; 5'/3'-nucleotidase: Ornrh_1617.
Step 2: Guanosine <=> Guanine. Guanosine + Orthophosphate <=> Guanine + alpha-D-Ribose 1-phosphate (R02147, EC 2.4.2.1). Catalysed by purine-nucleoside phosphorylase: Ornrh_2290.
Step 3: Guanine <=> Xanthine. Reaction R01676. No gene is listed for this step.
Step 4: Xanthine <=> Urate. Reaction R02103 or R02107. No gene is listed for this step.

[Further reactions]
* Crotonoyl-CoA <=> (S)-3-Hydroxybutanoyl-CoA. (S)-3-Hydroxybutanoyl-CoA <=> Crotonoyl-CoA + H2O (R03026, EC 4.2.1.150). Catalysed by short-chain-enoyl-CoA hydratase: Ornrh_0644.
* 2-Oxoglutarate <=> L-Glutamate. L-Glutamate + NADP+ + H2O <=> 2-Oxoglutarate + Ammonia + NADPH + H+ (R00248, EC 1.4.1.3). Catalysed by glutamate dehydrogenase (NAD(P)+): Ornrh_2223.
* D-Erythrose 4-phosphate + Glycerone phosphate <=> Sedoheptulose 1,7-bisphosphate. Sedoheptulose 1,7-bisphosphate <=> Glycerone phosphate + D-Erythrose 4-phosphate (R01829, EC 4.1.2.13). Catalysed by fructose-bisphosphate aldolase, class II: Ornrh_1166.
* 5'-Methylthioadenosine <=> 5-Methylthio-D-ribose. 5'-Methylthioadenosine + H2O <=> Adenine + 5-Methylthio-D-ribose (R01401, EC 3.2.2.9). Catalysed by adenosylhomocysteine nucleosidase: Ornrh_1927.
* (R)-Mevalonate <=> (R)-5-Phosphomevalonate. ATP + (R)-Mevalonate <=> ADP + (R)-5-Phosphomevalonate (R02245, EC 2.7.1.36). Catalysed by mevalonate kinase: Ornrh_1026.
* Isopentenyl diphosphate <=> Dimethylallyl diphosphate (R01123, EC 5.3.3.2). Catalysed by isopentenyl-diphosphate Delta-isomerase: Ornrh_2343.
* 5-Oxopentanoate <=> Glutarate. 5-Oxopentanoate + NAD+ + H2O <=> Glutarate + NADH + H+ (R02401, EC 1.2.1.20). Catalysed by succinate-semialdehyde dehydrogenase / glutarate-semialdehyde dehydrogenase: Ornrh_2160.
* 1-(5-Phospho-D-ribosyl)-ATP <=> Phosphoribosyl-AMP. 1-(5-Phospho-D-ribosyl)-ATP + H2O <=> Phosphoribosyl-AMP + Diphosphate (R04035, EC 3.6.1.31). Catalysed by phosphoribosyl-AMP cyclohydrolase / phosphoribosyl-ATP pyrophosphohydrolase: Ornrh_2204.
* Phosphoribosyl-AMP <=> 5-(5-Phospho-D-ribosylaminoformimino)-1-(5-phosphoribosyl)-imidazole-4-carboxamide. Phosphoribosyl-AMP + H2O <=> 5-(5-Phospho-D-ribosylaminoformimino)-1-(5-phosphoribosyl)-imidazole-4-carboxamide (R04037, EC 3.5.4.19). Catalysed by phosphoribosyl-AMP cyclohydrolase / phosphoribosyl-ATP pyrophosphohydrolase: Ornrh_2204.
* alpha-D-Glucose 6-phosphate <=> beta-D-Glucose 6-phosphate (R02739, EC 5.3.1.9). Catalysed by glucose-6-phosphate isomerase: Ornrh_1113.
* Uridine <=> alpha-D-Ribose 1-phosphate. Uridine + Orthophosphate <=> Uracil + alpha-D-Ribose 1-phosphate (R01876, EC 2.4.2.3). Catalysed by uridine phosphorylase: Ornrh_1289.
* 2-Methoxy-6-all-trans-polyprenyl-1,4-benzoquinol <=> 5-Methoxy-2-methyl-3-(all-trans-polyprenyl)benzene-1,4-diol. S-Adenosyl-L-methionine + 2-Methoxy-6-all-trans-polyprenyl-1,4-benzoquinol <=> S-Adenosyl-L-homocysteine + 5-Methoxy-2-methyl-3-(all-trans-polyprenyl)benzene-1,4-diol (R09737, EC 2.1.1.201). Catalysed by demethylmenaquinone methyltransferase / 2-methoxy-6-polyprenyl-1,4-benzoquinol methylase: Ornrh_2093.
* UDP-glucose <=> UDP-glucuronate. UDP-glucose + H2O + 2 NAD+ <=> UDP-glucuronate + 2 NADH + 2 H+ (R00286, EC 1.1.1.22). Catalysed by UDPglucose 6-dehydrogenase: Ornrh_0886.
* L-Cystathionine <=> L-Homocysteine. L-Cystathionine + H2O <=> L-Homocysteine + Ammonia + Pyruvate (R01286, EC 4.4.1.13). Catalysed by cysteine-S-conjugate beta-lyase: Ornrh_0401.
* Coproporphyrin III <=> Fe-coproporphyrin III. Fe-coproporphyrin III + 2 H+ <=> Coproporphyrin III + Fe2+ (R11329, EC 4.99.1.9). Catalysed by protoporphyrin/coproporphyrin ferrochelatase: Ornrh_0638.
* Nicotinate D-ribonucleotide <=> Deamino-NAD+. ATP + Nicotinate D-ribonucleotide <=> Diphosphate + Deamino-NAD+ (R03005, EC 2.7.7.18). Catalysed by nicotinate-nucleotide adenylyltransferase: Ornrh_1809.
* Deamino-NAD+ <=> NAD+. ATP + Deamino-NAD+ + Ammonia <=> AMP + Diphosphate + NAD+ (R00189, EC 6.3.1.5). Catalysed by NAD+ synthase: Ornrh_0404.
* L-Leucine <=> 4-Methyl-2-oxopentanoate. L-Leucine + 2-Oxoglutarate <=> 4-Methyl-2-oxopentanoate + L-Glutamate (R01090, EC 2.6.1.42). Catalysed by branched-chain amino acid aminotransferase: Ornrh_1497, Ornrh_2283.
* 3-Methylcrotonyl-CoA <=> 3-Methylglutaconyl-CoA. ATP + 3-Methylcrotonyl-CoA + HCO3- <=> ADP + Orthophosphate + 3-Methylglutaconyl-CoA (R04138, EC 6.4.1.4). Catalysed by 3-methylcrotonyl-CoA carboxylase beta subunit: Ornrh_0890.
* D-Glyceraldehyde 3-phosphate + Pyruvate <=> 1-Deoxy-D-xylulose 5-phosphate. Pyruvate + D-Glyceraldehyde 3-phosphate <=> 1-Deoxy-D-xylulose 5-phosphate + CO2 (R05636, EC 2.2.1.7). Catalysed by 1-deoxy-D-xylulose-5-phosphate synthase: Ornrh_1763.
* Oxaloacetate <=> L-Aspartate. L-Aspartate + 2-Oxoglutarate <=> Oxaloacetate + L-Glutamate (R00355, EC 2.6.1.1). Catalysed by aspartate aminotransferase: Ornrh_0800, Ornrh_1392.
* Coenzyme M 7-mercaptoheptanoylthreonine-phosphate heterodisulfide <=> Coenzyme B + Coenzyme M. Coenzyme M 7-mercaptoheptanoylthreonine-phosphate heterodisulfide + Dihydromethanophenazine <=> Coenzyme B + Coenzyme M + Methanophenazine (R04540, EC 1.8.98.1). Catalysed by heterodisulfide reductase subunit D: Ornrh_0443.
* N-Acetyl-L-glutamate 5-semialdehyde <=> N-Acetylornithine. N-Acetylornithine + 2-Oxoglutarate <=> N-Acetyl-L-glutamate 5-semialdehyde + L-Glutamate (R02283, EC 2.6.1.11). Catalysed by acetylornithine/N-succinyldiaminopimelate aminotransferase: Ornrh_0014.
* N-(L-Arginino)succinate <=> L-Arginine + Fumarate. N-(L-Arginino)succinate <=> Fumarate + L-Arginine (R01086, EC 4.3.2.1). Catalysed by argininosuccinate lyase: Ornrh_1690.
* Anthraniloyl-CoA <=> 2-Methylquinolin-4-ol. Anthraniloyl-CoA + 2 Malonyl-CoA <=> 2-Methylquinolin-4-ol + 3 CO2 + 3 CoA (R12049, EC 2.3.1.-). Catalysed by acyl carrier protein: Ornrh_1274.
* Indoleglycerol phosphate <=> Indole. Indoleglycerol phosphate <=> Indole + D-Glyceraldehyde 3-phosphate (R02340, EC 4.2.1.20). Catalysed by tryptophan synthase alpha chain: Ornrh_1512; tryptophan synthase beta chain: Ornrh_1511.
* 2-Oxo-3-hydroxy-4-phosphobutanoate <=> O-Phospho-4-hydroxy-L-threonine. O-Phospho-4-hydroxy-L-threonine + 2-Oxoglutarate <=> 2-Oxo-3-hydroxy-4-phosphobutanoate + L-Glutamate (R05085, EC 2.6.1.52). Catalysed by phosphoserine aminotransferase: Ornrh_0175.
* 3-Amino-2-oxopropyl phosphate <=> Pyridoxine phosphate. 3-Amino-2-oxopropyl phosphate + 1-Deoxy-D-xylulose 5-phosphate <=> Pyridoxine phosphate + Orthophosphate + 2 H2O (R05838, EC 2.6.99.2). Catalysed by pyridoxine 5-phosphate synthase: Ornrh_0934.

The pathway described above: Metabolic pathways - Ornithobacterium rhinotracheale DSM 15997
KEGG pathway orh01100
